A KEGG organism pathway
Organism: Bifidobacterium longum DJO10A (Prokaryotes > Bacteria > Actinomycetota > Bifidobacterium)
The steps and any description are KEGG's general ones. This genome's genes are matched to them by orthology.

[Reactions]
* L-Glutamate => L-Glutamyl 5-phosphate. ATP + L-Glutamate <=> ADP + L-Glutamyl 5-phosphate (R00239, EC 2.7.2.11). Catalysed by glutamate 5-kinase: proB (BLD_1619).
* L-Glutamyl 5-phosphate => L-Glutamate 5-semialdehyde. L-Glutamate 5-semialdehyde + Orthophosphate + NADP+ <=> L-Glutamyl 5-phosphate + NADPH + H+ (R03313, EC 1.2.1.41). Catalysed by glutamate-5-semialdehyde dehydrogenase: proA (BLD_0784).

The pathway described above: Carbapenem biosynthesis - Bifidobacterium longum DJO10A
KEGG pathway blj00332
Class: Metabolism > Biosynthesis of other secondary metabolites
